One subsystem of MGYG000314960.gff (ParkinsonLab/ChickenGIT_modeling), a genome-scale metabolic model of an organism or community that the file does not name: 4 reactions and 3 genes.

1. Phosphoenolpyruvate:UDP-N-acetyl-D-glucosamine 1-carboxyvinyl-transferase, EC 2.5.1.7
   UDP-N-acetylglucosamine + Phosphoenolpyruvate → Phosphate + UDP-N-acetylglucosamine enolpyruvate  (cytosol)
   Genes: MGYG000314960_21_16285_17523
   KEGG R00660; MetaNetX MNXR105032

2. UDP-N-acetylmuramate:NADP+ oxidoreductase, EC 1.3.1.98, 1.1.1.158
   H+ + NADH + UDP-N-acetylglucosamine enolpyruvate → NAD + UDP-MurNAc  (cytosol)
   Genes: MGYG000314960_2_48070_48915
   MetaNetX MNXR108012

3. UDP-N-acetylmuramate:NADP+ oxidoreductase, EC 1.3.1.98, 1.1.1.158
   H+ + NADPH + UDP-N-acetylglucosamine enolpyruvate → NADP + UDP-MurNAc  (cytosol)
   Genes: MGYG000314960_2_48070_48915
   MetaNetX MNXR105041

4. D-Glucosamine 1-phosphate 1,6-phosphomutase, EC 5.4.2.10
   D-Glucosamine1-phosphate ⇌ D-Glucosamine phosphate  (cytosol)
   Genes: MGYG000314960_13_7400_6045
   KEGG R02060; MetaNetX MNXR102526

Subsystem: peptidoglycan recycling I